Organism: Homo sapiens
Category: Metabolic

Summary
A triglyceride (TG, triacylglycerol, TAG, or triacylglyceride) is an ester derived from glycerol and three fatty acids. Triglycerides are the main constituents of body fat in humans and other animals, as well as vegetable fat. They are also present in the blood to enable the bidirectional transference of adipose fat and blood glucose from the liver, and are a major component of human skin oils. (Wikipedia) De novo biosynthesis of triglycerides is also known as the phosphatidic acid pathway, and it is mainly associated with the liver and adipose tissue. All membrane-localized enzymes are coloured dark green in the image. First, dihydroxyacetone phosphate (or glycerone phosphate) from glycolysis is used by the cytosolic enzyme glycerol-3-phosphate dehydrogenase [NAD(+)] to synthesize sn-glycerol 3-phosphate. Second, the mitochondrial outer membrane enzyme glycerol-3-phosphate acyltransferase esterifies an acyl-group to the sn-1 position of sn-glycerol 3-phosphate to form 1-acyl-sn-glycerol 3-phosphate (lysophosphatidic acid or LPA). The next three steps are localized to the endoplasmic reticulum membrane. The enzyme 1-acyl-sn-glycerol-3-phosphate acyltransferase converts LPA into phosphatidic acid (1,2-diacyl-sn-glycerol 3-phosphate) by esterifying an acyl-group to the sn-2 position of the glycerol backbone. Next, magnesium-dependent phosphatidate phosphatase catalyzes the conversion of phosphatidic acid into diacylglycerol. Last, the enzyme diacylglycerol O-acyltransferase synthesizes triacylglycerol from diacylglycerol and a fatty acyl-CoA.

Steps
1. NADH + Dihydroxyacetone phosphate + Hydrogen Ion => NAD + Glycerol 3-phosphate; enzyme: Glycerol-3-phosphate dehydrogenase [NAD(+)], cytoplasmic (GPD1)
2. Isononadecanoyl-CoA + Glycerol 3-phosphate => Coenzyme A + LPA(i-19:0/0:0); enzyme: Glycerol-3-phosphate acyltransferase 1, mitochondrial (GPAM)
3. LPA(i-19:0/0:0) + Isodocosanoyl-CoA => Coenzyme A + PA(i-19:0/i-22:0); enzyme: 1-acyl-sn-glycerol-3-phosphate acyltransferase alpha (AGPAT1)
4. Water + PA(i-19:0/i-22:0) => DG(i-19:0/i-22:0/0:0) + Phosphate; enzyme: Phosphatidate phosphatase LPIN1 (LPIN1)
5. DG(i-19:0/i-22:0/0:0) + Isopentadecanoyl-CoA => Coenzyme A + TG(i-19:0/i-22:0/i-15:0); enzyme: Diacylglycerol O-acyltransferase 1 (DGAT1)

Linked pathways
Glycolysis via Dihydroxyacetone phosphate

Proteins
Glycerol-3-phosphate acyltransferase 1, mitochondrial (GPAM, Q9HCL2); Glycerol-3-phosphate dehydrogenase [NAD(+)], cytoplasmic (GPD1, P21695); 1-acyl-sn-glycerol-3-phosphate acyltransferase alpha (AGPAT1, Q99943); Diacylglycerol O-acyltransferase 1 (DGAT1, O75907); Phosphatidate phosphatase LPIN1 (LPIN1, Q14693)

Metabolites
Coenzyme A; DG(i-19:0/i-22:0/0:0); Dihydroxyacetone phosphate; Glycerol 3-phosphate; Hydrogen Ion; Isodocosanoyl-CoA; Isononadecanoyl-CoA; Isopentadecanoyl-CoA; LPA(i-19:0/0:0); NAD; NADH; PA(i-19:0/i-22:0); Phosphate; TG(i-19:0/i-22:0/i-15:0); Water

References
PMID 18238778, PMID 21873652, PMID 16214399, PMID 8944226, PMID 24549054, PMID 7772607, PMID 14702039, PMID 17974005

Pathway: De Novo Triacylglycerol Biosynthesis TG(i-19:0/i-22:0/i-15:0) (SMP0039799, PW040703)